A KEGG organism pathway
Organism: Sinorhizobium alkalisoli (Prokaryotes > Bacteria > Alphaproteobacteria > Sinorhizobium) (part 6 of 9)
The steps and any description are KEGG's general ones. This genome's genes are matched to them by orthology.

Further reactions
  Nitrogen <=> Ammonia. 16 ATP + Nitrogen + 8 Reduced ferredoxin + 8 H+ + 16 H2O <=> 16 Orthophosphate + 16 ADP + 8 Oxidized ferredoxin + 2 Ammonia + Hydrogen (R05185, EC 1.18.6.1). Catalysed by nitrogenase molybdenum-iron protein alpha chain: EKH55_5987; nitrogenase iron protein NifH: EKH55_5988; nitrogenase molybdenum-iron protein beta chain: EKH55_5986.
  Acetate <=> Acetyl-CoA. ATP + Acetate + CoA <=> AMP + Diphosphate + Acetyl-CoA (R00235, EC 6.2.1.1). Catalysed by acetyl-CoA synthetase: EKH55_2591, EKH55_3254, EKH55_5840.
  L-Gulonate <=> L-Gulono-1,4-lactone. L-Gulono-1,4-lactone + H2O <=> L-Gulonate (R02933, EC 3.1.1.17). Catalysed by gluconolactonase: EKH55_3951, EKH55_5029.
  2-Amino-3-carboxymuconate semialdehyde <=> 2-Aminomuconate semialdehyde. 2-Amino-3-carboxymuconate semialdehyde <=> 2-Aminomuconate semialdehyde + CO2 (R04323, EC 4.1.1.45). Catalysed by aminocarboxymuconate-semialdehyde decarboxylase: EKH55_3926.
  5,10-Methylenetetrahydrofolate <=> 5-Methyltetrahydrofolate. 5-Methyltetrahydrofolate + NAD+ <=> 5,10-Methylenetetrahydrofolate + NADH + H+ (R07168, EC 1.5.1.54). Catalysed by methylenetetrahydrofolate reductase (NADH): EKH55_1923, EKH55_2200.
  5-Aminopentanal <=> 5-Aminopentanoate. 5-Aminopentanal + NAD+ + H2O <=> 5-Aminopentanoate + NADH + H+ (R12215, EC 1.2.1.19). Catalysed by aminobutyraldehyde dehydrogenase: EKH55_2252.
  Phosphoenolpyruvate <=> 3-Phosphonopyruvate (R00661, EC 5.4.2.9). Catalysed by phosphoenolpyruvate phosphomutase: EKH55_5861.
  Thiamine <=> Thiamin diphosphate. ATP + Thiamine <=> AMP + Thiamin diphosphate (R00619, EC 2.7.6.2). Catalysed by thiamine pyrophosphokinase: EKH55_3142.
  2-trans,6-trans-Farnesal <=> Farnesoic acid. 2-trans,6-trans-Farnesal + NAD+ + H2O <=> Farnesoic acid + NADH + H+ (R08146, EC 1.2.1.3). Catalysed by aldehyde dehydrogenase (NAD+): EKH55_4248, EKH55_5022, EKH55_5306.
  L-Threonine <=> 2-Oxobutanoate. L-Threonine <=> 2-Oxobutanoate + Ammonia (R00996, EC 4.3.1.19). Catalysed by threonine dehydratase: EKH55_1414, EKH55_1450, EKH55_4038, EKH55_4168, EKH55_4210, EKH55_4240.
  (Gal)1 (GlcNAc)2 (S)1 <=> (Gal)1 (GlcNAc)1 (S)1. G13074 + H2O <=> G01391 + N-Acetyl-D-glucosamine (R07809, EC 3.2.1.52). Catalysed by hexosaminidase: EKH55_5262.
  (Gal)1 (GlcNAc)2 (S)2 <=> (Gal)1 (GlcNAc)1 (S)1. G13073 + H2O <=> G01391 + N-Acetyl-D-glucosamine 6-sulfate (R07810, EC 3.2.1.52). Catalysed by hexosaminidase: EKH55_5262.
  S-Adenosyl-L-homocysteine <=> S-Ribosyl-L-homocysteine. S-Adenosyl-L-homocysteine + H2O <=> S-Ribosyl-L-homocysteine + Adenine (R00194, EC 3.2.2.9). Catalysed by adenosylhomocysteine nucleosidase: EKH55_3576.
  7,8-Dihydroneopterin 3'-triphosphate <=> 6-Pyruvoyltetrahydropterin. 7,8-Dihydroneopterin 3'-triphosphate <=> 6-Pyruvoyltetrahydropterin + Triphosphate (R04286, EC 4.2.3.12). Catalysed by 6-pyruvoyltetrahydropterin/6-carboxytetrahydropterin synthase: EKH55_4941, EKH55_5754.
  N-Acetyl-D-mannosamine 6-phosphate <=> N-Acetylneuraminate 9-phosphate. N-Acetylneuraminate 9-phosphate + Orthophosphate <=> N-Acetyl-D-mannosamine 6-phosphate + Phosphoenolpyruvate + H2O (R04435, EC 2.5.1.56, 2.5.1.57). Catalysed by sialic acid synthase: EKH55_4784.
  Ammonia <=> L-Glutamine. ATP + L-Glutamate + Ammonia <=> ADP + Orthophosphate + L-Glutamine (R00253, EC 6.3.1.2). Catalysed by glutamine synthetase: EKH55_0290, EKH55_1403, EKH55_2216, EKH55_3690, EKH55_4076, EKH55_4303.
  (2R)-3-Sulfolactate <=> 3-Sulfopyruvate. (2R)-3-Sulfolactate + NAD+ <=> 3-Sulfopyruvate + NADH + H+ (R07136, EC 1.1.1.37). Catalysed by malate dehydrogenase: EKH55_3014.
  O-Phospho-L-homoserine <=> L-Threonine. O-Phospho-L-homoserine + H2O <=> L-Threonine + Orthophosphate (R01466, EC 4.2.3.1). Catalysed by threonine synthase: EKH55_0539.
  3-Dehydrosphinganine <=> Sphinganine. Sphinganine + NADP+ <=> 3-Dehydrosphinganine + NADPH + H+ (R02978, EC 1.1.1.102). Catalysed by 3-dehydrosphinganine reductase: EKH55_0184.
  Reduced FMN <=> FMN. Reduced FMN + NAD+ <=> FMN + NADH + H+ (R05705, EC 1.5.1.36). Catalysed by flavin-dependent trigonelline monooxygenase, reductase component: EKH55_4058.
  5-Carboxymethyl-2-hydroxymuconate <=> 5-Carboxy-2-oxohept-3-enedioate (R04379, EC 5.3.3.10). Catalysed by 5-carboxymethyl-2-hydroxymuconate isomerase: EKH55_1600.
  Trimethylamine <=> 2-(Methylthio)ethanesulfonate. Trimethylamine + Coenzyme M <=> 2-(Methylthio)ethanesulfonate + Dimethylamine (R09124, EC 2.1.1.250). Catalysed by trimethylamine---corrinoid protein Co-methyltransferase: EKH55_1340, EKH55_1908, EKH55_2254.
  D-Galacturonate <=> D-Tagaturonate (R01983, EC 5.3.1.12). Catalysed by glucuronate isomerase: EKH55_4812.
  Acetoacetate <=> (R)-3-Hydroxybutanoate. (R)-3-Hydroxybutanoate + NAD+ <=> Acetoacetate + NADH + H+ (R01361, EC 1.1.1.30). Catalysed by 3-hydroxybutyrate dehydrogenase: EKH55_2416, EKH55_4416.
  1-Dephospho-KDO2-lipid A <=> 1-PEtN-KDO2-lipid A. Phosphatidylethanolamine + 1-Dephospho-KDO2-lipid A <=> Diacylglycerol + 1-PEtN-KDO2-lipid A (R12202, EC 2.7.8.43). Catalysed by lipid A ethanolaminephosphotransferase: EKH55_5182.
  3-Aminopropanal <=> beta-Alanine. 3-Aminopropanal + NAD+ + H2O <=> beta-Alanine + NADH + H+ (R00904, EC 1.2.1.3). Catalysed by aldehyde dehydrogenase (NAD+): EKH55_4248, EKH55_5022, EKH55_5306.
  8-Amino-7-(carboxyamino)nonanoate <=> Dethiobiotin. 8-Amino-7-(carboxyamino)nonanoate + ATP <=> Dethiobiotin + ADP + Orthophosphate (R12934, EC 6.3.3.3). Catalysed by dethiobiotin synthetase: EKH55_4963.
  D-Glucose 1-phosphate <=> CDP-glucose. CTP + D-Glucose 1-phosphate <=> Diphosphate + CDP-glucose (R00956, EC 2.7.7.33). Catalysed by glucose-1-phosphate cytidylyltransferase: EKH55_5131.
  CDP-3,6-dideoxy-D-glucose <=> CDP-3,6-dideoxy-D-mannose (R04266, EC 5.1.3.10). Catalysed by CDP-paratose 2-epimerase: EKH55_5090.
  UDP-N-acetyl-alpha-D-glucosamine <=> UDP-N-acetyl-2-amino-2-deoxy-D-glucuronate. UDP-N-acetyl-alpha-D-glucosamine + 2 NAD+ + H2O <=> UDP-N-acetyl-2-amino-2-deoxy-D-glucuronate + 2 NADH + 2 H+ (R00421, EC 1.1.1.136). Catalysed by UDP-N-acetyl-D-glucosamine dehydrogenase: EKH55_5394.
  1D-myo-Inositol 3-phosphate <=> myo-Inositol. 1D-myo-Inositol 3-phosphate + H2O <=> myo-Inositol + Orthophosphate (R01187, EC 3.1.3.25). Catalysed by myo-inositol-1(or 4)-monophosphatase: EKH55_0420, EKH55_2736.
  Agmatine <=> Putrescine. Agmatine + H2O <=> Putrescine + Urea (R01157, EC 3.5.3.11). Catalysed by agmatinase: EKH55_0960, EKH55_4695.
  N4-Acetylaminobutanal <=> 4-Acetamidobutanoate. N4-Acetylaminobutanal + NAD+ + H2O <=> 4-Acetamidobutanoate + NADH + H+ (R05050, EC 1.2.1.3). Catalysed by aldehyde dehydrogenase (NAD+): EKH55_4248, EKH55_5022, EKH55_5306.
  gamma-L-Glutamylputrescine <=> gamma-Glutamyl-gamma-aminobutyraldehyde. gamma-L-Glutamylputrescine + H2O + Oxygen <=> gamma-Glutamyl-gamma-aminobutyraldehyde + Ammonia + Hydrogen peroxide (R07415, EC 1.4.3.-). Catalysed by gamma-glutamylputrescine oxidase: EKH55_0289, EKH55_2554, EKH55_4758.
  6-Phospho-D-gluconate <=> 2-Dehydro-3-deoxy-6-phospho-D-gluconate. 6-Phospho-D-gluconate <=> 2-Dehydro-3-deoxy-6-phospho-D-gluconate + H2O (R02036, EC 4.2.1.12). Catalysed by phosphogluconate dehydratase: EKH55_0286.
  Sulfate <=> Adenylyl sulfate. ATP + Sulfate <=> Diphosphate + Adenylyl sulfate (R00529, EC 2.7.7.4). Catalysed by sulfate adenylyltransferase subunit 1: EKH55_0567; sulfate adenylyltransferase subunit 2: EKH55_0568.
  3'-Phosphoadenylyl sulfate <=> Sulfite. Thioredoxin + 3'-Phosphoadenylyl sulfate <=> Thioredoxin disulfide + Sulfite + Adenosine 3',5'-bisphosphate (R02021, EC 1.8.4.8). Catalysed by phosphoadenosine phosphosulfate reductase: EKH55_0569.
  Sulfite <=> Hydrogen sulfide. Hydrogen sulfide + 3 NADP+ + 3 H2O <=> Sulfite + 3 NADPH + 3 H+ (R00858, EC 1.8.1.2). Catalysed by sulfite reductase (NADPH) hemoprotein beta-component: EKH55_1246.
  D-Galactose <=> alpha-D-Galactose (R10619, EC 5.1.3.3). Catalysed by aldose 1-epimerase: EKH55_3067.
  1-Acyl-sn-glycerol 3-phosphate <=> Phosphatidate. Phosphatidate + CoA <=> 1-Acyl-sn-glycerol 3-phosphate + Acyl-CoA (R02241, EC 2.3.1.51). Catalysed by 1-acyl-sn-glycerol-3-phosphate acyltransferase: EKH55_2615.
  dTDP-4-oxo-6-deoxy-D-glucose <=> dTDP-4-dehydro-beta-L-rhamnose (R06514, EC 5.1.3.13). Catalysed by dTDP-4-dehydrorhamnose 3,5-epimerase: EKH55_5133.
  (S)-1-Pyrroline-5-carboxylate <=> L-Proline. L-Proline + NAD+ <=> (S)-1-Pyrroline-5-carboxylate + NADH + H+ (R01248, EC 1.5.1.2). Catalysed by pyrroline-5-carboxylate reductase: EKH55_2308.
  Prephenate <=> 3-(4-Hydroxyphenyl)pyruvate. Prephenate + NAD+ <=> 3-(4-Hydroxyphenyl)pyruvate + CO2 + NADH + H+ (R01728, EC 1.3.1.12). Catalysed by cyclohexadieny/prephenate dehydrogenase: EKH55_2618.
  L-Arogenate <=> L-Phenylalanine. L-Arogenate <=> L-Phenylalanine + H2O + CO2 (R00691, EC 4.2.1.51). Catalysed by prephenate dehydratase: EKH55_3445.
  D-Mannose 6-phosphate <=> 3-Deoxy-D-glycero-D-galacto-non-2-ulopyranosonate 9-phosphate. Phosphoenolpyruvate + D-Mannose 6-phosphate + H2O <=> 3-Deoxy-D-glycero-D-galacto-non-2-ulopyranosonate 9-phosphate + Orthophosphate (R11439, EC 2.5.1.132). Catalysed by sialic acid synthase: EKH55_4784.
  UDP-glucose <=> UDP-6-sulfoquinovose. UDP-glucose + Sulfite <=> UDP-6-sulfoquinovose + H2O (R05775, EC 3.13.1.1). Catalysed by UDP-sulfoquinovose synthase: EKH55_2696.
  N-Acetyl-D-glucosamine <=> N-Acetyl-D-glucosamine 6-phosphate. ATP + N-Acetyl-D-glucosamine <=> ADP + N-Acetyl-D-glucosamine 6-phosphate (R01201, EC 2.7.1.59). Catalysed by N-acetylglucosamine kinase: EKH55_3397.
  Thiosulfate <=> Tetrathionate. 2 Thiosulfate + 2 Ferricytochrome c <=> Tetrathionate + 2 Ferrocytochrome c (R00029, EC 1.8.2.2). Catalysed by thiosulfate dehydrogenase: EKH55_3706.
  UDP-glucuronate <=> UDP-D-galacturonate (R01385, EC 5.1.3.6). Catalysed by UDP-glucuronate 4-epimerase: EKH55_0719.
  Hexadecanoic acid <=> Palmitoyl-CoA. ATP + Hexadecanoic acid + CoA <=> AMP + Palmitoyl-CoA + Diphosphate (R01280, EC 6.2.1.3). Catalysed by long-chain-fatty-acid---CoA ligase: EKH55_0107.
  Ubiquinone + NADH + H+ => Ubiquinol + NAD+. Ubiquinone + NADH + H+ + 4 H+ <=> Ubiquinol + NAD+ + 4 H+ (R11945, EC 7.1.1.2). Catalysed by NADH-quinone oxidoreductase subunit E: EKH55_1028, EKH55_1030, EKH55_4181; NADH-quinone oxidoreductase subunit F: EKH55_1029, EKH55_4182; NADH-quinone oxidoreductase subunit G: EKH55_1031, EKH55_4183; NADH-quinone oxidoreductase subunit H: EKH55_1032, EKH55_4186; NADH-quinone oxidoreductase subunit I: EKH55_1033, EKH55_4185; NADH-quinone oxidoreductase subunit J: EKH55_1034, EKH55_4324; NADH-quinone oxidoreductase subunit K: EKH55_1035, EKH55_4325; NADH-quinone oxidoreductase subunit L: EKH55_1036; NADH-quinone oxidoreductase subunit M: EKH55_1037, EKH55_4329; NADH-quinone oxidoreductase subunit N: EKH55_1038, EKH55_4330.
  D-Ribose 5-phosphate <=> 5-Phospho-alpha-D-ribose 1-diphosphate. ATP + D-Ribose 5-phosphate <=> AMP + 5-Phospho-alpha-D-ribose 1-diphosphate (R01049, EC 2.7.6.1). Catalysed by ribose-phosphate pyrophosphokinase: EKH55_2317, EKH55_4912.
  Thiosulfate <=> Sulfate. Thiosulfate + 5 H2O + 8 Ferricytochrome c <=> 2 Sulfate + 8 Ferrocytochrome c + 10 H+ (R10151). Catalysed by sulfur-oxidizing protein SoxY: EKH55_3717; sulfur-oxidizing protein SoxZ: EKH55_3716.
  2-Oxoadipate <=> Glutaryl-CoA. 2-Oxoadipate + CoA + NAD+ <=> Glutaryl-CoA + CO2 + NADH + H+ (R01933, EC 1.2.1.-). Catalysed by dihydrolipoyl dehydrogenase: EKH55_1224, EKH55_2888, EKH55_3006; 2-oxoglutarate dehydrogenase E2 component (dihydrolipoamide succinyltransferase): EKH55_3010, EKH55_4839.
  3-Dehydroshikimate <=> 3,4-Dihydroxybenzoate. 3-Dehydroshikimate <=> 3,4-Dihydroxybenzoate + H2O (R01627, EC 4.2.1.118). Catalysed by 3-dehydroshikimate dehydratase: EKH55_4827.
  Malonyl-[acyl-carrier protein] + Hexadecanoyl-[acp] <=> 3-Oxostearoyl-[acp]. Hexadecanoyl-[acp] + Malonyl-[acyl-carrier protein] <=> 3-Oxostearoyl-[acp] + Acyl-carrier protein + CO2 (R07762, EC 2.3.1.179, 2.3.1.41). Catalysed by 3-oxoacyl-[acyl-carrier-protein] synthase I: EKH55_3478; 3-oxoacyl-[acyl-carrier-protein] synthase II: EKH55_0778, EKH55_1863, EKH55_1864.
  3-Oxostearoyl-[acp] <=> (3R)-3-Hydroxyoctadecanoyl-[acyl-carrier protein]. 3-Oxostearoyl-[acp] + NADPH + H+ <=> (3R)-3-Hydroxyoctadecanoyl-[acyl-carrier protein] + NADP+ (R07763, EC 1.1.1.100). Catalysed by 3-oxoacyl-[acyl-carrier protein] reductase: EKH55_0776, EKH55_2972, EKH55_3866, EKH55_4715, EKH55_5271.
  (3R)-3-Hydroxyoctadecanoyl-[acyl-carrier protein] <=> (2E)-Octadecenoyl-[acp]. (3R)-3-Hydroxyoctadecanoyl-[acyl-carrier protein] <=> (2E)-Octadecenoyl-[acp] + H2O (R07764, EC 2.3.1.-, 4.2.1.-). Catalysed by 3-hydroxyacyl-[acyl-carrier-protein] dehydratase: EKH55_1278, EKH55_1865.
  (2E)-Octadecenoyl-[acp] <=> Octadecanoyl-[acyl-carrier protein]. (2E)-Octadecenoyl-[acp] + NADH + H+ <=> Octadecanoyl-[acyl-carrier protein] + NAD+ (R07765, EC 1.3.1.9). Catalysed by enoyl-[acyl-carrier protein] reductase I: EKH55_0512, EKH55_3477, EKH55_5349.
  Retinol <=> Retinal. Retinol + NAD+ <=> Retinal + NADH + H+ (R02124, EC 1.1.1.1). Catalysed by alcohol dehydrogenase: EKH55_0599; S-(hydroxymethyl)glutathione dehydrogenase / alcohol dehydrogenase: EKH55_1161, EKH55_5701; alcohol dehydrogenase, propanol-preferring: EKH55_0378, EKH55_5442.
  CoA <=> Acyl-carrier protein. CoA + Apo-[acyl-carrier protein] <=> Adenosine 3',5'-bisphosphate + Acyl-carrier protein (R01625, EC 2.7.8.7). Catalysed by holo-[acyl-carrier protein] synthase: EKH55_0710.
  Pantetheine 4'-phosphate <=> Dephospho-CoA. Dephospho-CoA + H2O <=> Pantetheine 4'-phosphate + AMP (R03036, EC 3.6.1.9). Catalysed by nucleoside triphosphate diphosphatase: EKH55_1242.
  Acetyl-CoA <=> Malonyl-CoA. Malonyl-CoA <=> Acetyl-CoA + CO2 (R00233, EC 4.1.1.9). Catalysed by malonyl-CoA decarboxylase: EKH55_4358.
  Acetoacetyl-CoA <=> Acetoacetate. ATP + Acetoacetate + CoA <=> AMP + Diphosphate + Acetoacetyl-CoA (R01357, EC 6.2.1.16). Catalysed by acetoacetyl-CoA synthetase: EKH55_0308.
  Acetoacetyl-CoA <=> (S)-3-Hydroxybutanoyl-CoA. (S)-3-Hydroxybutanoyl-CoA + NADP+ <=> Acetoacetyl-CoA + NADPH + H+ (R01976, EC 1.1.1.157). Catalysed by 3-hydroxybutyryl-CoA dehydrogenase: EKH55_2603, EKH55_4363.
  (S)-3-Hydroxybutanoyl-CoA <=> (R)-3-Hydroxybutanoyl-CoA (R03276, EC 5.1.2.3). Catalysed by 3-hydroxyacyl-CoA dehydrogenase / enoyl-CoA hydratase / 3-hydroxybutyryl-CoA epimerase: EKH55_0138.
  (R)-3-Hydroxybutanoyl-CoA <=> Poly-beta-hydroxybutyrate. n (R)-3-Hydroxybutanoyl-CoA <=> Poly-beta-hydroxybutyrate + n CoA (R04254, EC 2.3.1.304). Catalysed by poly[(R)-3-hydroxyalkanoate] polymerase subunit PhaC: EKH55_1331, EKH55_3841, EKH55_5559.
  Poly-beta-hydroxybutyrate <=> (R)-3-((R)-3-Hydroxybutanoyloxy)butanoate. Poly-beta-hydroxybutyrate + H2O <=> Poly[(R)-3-hydroxybutanoate]x + (R)-3-((R)-3-Hydroxybutanoyloxy)butanoate (R05118, EC 3.1.1.75). Catalysed by poly(3-hydroxybutyrate) depolymerase: EKH55_3293, EKH55_4140.
  3-Oxopropanoate <=> beta-Alanine. L-Alanine + 3-Oxopropanoate <=> Pyruvate + beta-Alanine (R00907, EC 2.6.1.18). Catalysed by beta-alanine--pyruvate transaminase: EKH55_2402, EKH55_3223.
  3-Oxopropanoate <=> beta-Alanine. beta-Alanine + 2-Oxoglutarate <=> 3-Oxopropanoate + L-Glutamate (R00908, EC 2.6.1.19). Catalysed by 4-aminobutyrate aminotransferase: EKH55_5244.
  Propanoyl-CoA <=> Propanoyl phosphate. Propanoyl-CoA + Orthophosphate <=> Propanoyl phosphate + CoA (R00921, EC 2.3.1.8). Catalysed by phosphate acetyltransferase: EKH55_5351.
  Methylmalonate <=> (R)-Methylmalonyl-CoA. Methylmalonate + CoA + ATP <=> (R)-Methylmalonyl-CoA + AMP + Diphosphate (R03383, EC 6.2.1.-). Catalysed by malonyl-CoA/methylmalonyl-CoA synthetase: EKH55_4357.
  Propanoyl-CoA <=> Enzyme N6-(S-propyldihydrolipoyl)lysine. Propanoyl-CoA + Enzyme N6-(dihydrolipoyl)lysine <=> CoA + Enzyme N6-(S-propyldihydrolipoyl)lysine (R10998, EC 2.3.1.168). Catalysed by 2-oxoisovalerate dehydrogenase E2 component (dihydrolipoyl transacylase): EKH55_2887.
  2-Chloro-3-oxoadipate <=> 2,5-Dichloro-4-oxohex-2-enedioate. 2,5-Dichloro-4-oxohex-2-enedioate + 2 NADH + 2 H+ <=> 2-Chloro-3-oxoadipate + Hydrochloric acid + 2 NAD+ (R06848, EC 1.3.1.32). Catalysed by maleylacetate reductase: EKH55_4635.
  2,5-Dichloro-4-oxohex-2-enedioate <=> 2,5-Dichloro-carboxymethylenebut-2-en-4-olide. 2,5-Dichloro-carboxymethylenebut-2-en-4-olide + H2O <=> 2,5-Dichloro-4-oxohex-2-enedioate (R06835, EC 3.1.1.45). Catalysed by carboxymethylenebutenolidase: EKH55_0379.
  Fumarate <=> L-Aspartate. L-Aspartate <=> Fumarate + Ammonia (R00490, EC 4.3.1.1). Catalysed by aspartate ammonia-lyase: EKH55_3064, EKH55_5598, EKH55_5821.
  L-Glutamate <=> L-Glutamine. L-Glutamine + H2O <=> L-Glutamate + Ammonia (R00256, EC 3.5.1.2, 6.3.5.5). Catalysed by glutaminase: EKH55_1611; carbamoyl-phosphate synthase large subunit: EKH55_1477; carbamoyl-phosphate synthase small subunit: EKH55_2291; phosphoribosylformylglycinamidine synthase subunit PurQ / glutaminase: EKH55_1574.
  L-Glutamate <=> D-Glutamate (R00260, EC 5.1.1.3). Catalysed by glutamate racemase: EKH55_1619.
  2-Oxoglutarate <=> L-Glutamate. 2 L-Glutamate + NADP+ <=> L-Glutamine + 2-Oxoglutarate + NADPH + H+ (R00114, EC 1.4.1.13). Catalysed by glutamate synthase (NADPH) large chain: EKH55_2774; glutamate synthase (NADPH) small chain: EKH55_2773.
  L-Glutamate <=> (S)-1-Pyrroline-5-carboxylate. (S)-1-Pyrroline-5-carboxylate + NAD+ + 2 H2O <=> L-Glutamate + NADH + H+ (R00707, EC 1.2.1.88). Catalysed by RHH-type transcriptional regulator, proline utilization regulon repressor / proline dehydrogenase / delta 1-pyrroline-5-carboxylate dehydrogenase: EKH55_0088.
  2-Oxoglutarate <=> L-Glutamate. L-Glutamate + NAD+ + H2O <=> 2-Oxoglutarate + Ammonia + NADH + H+ (R00243, EC 1.4.1.2). Catalysed by glutamate dehydrogenase: EKH55_3247.
  Glyoxylate <=> 2-Hydroxy-3-oxopropanoate. 2 Glyoxylate <=> 2-Hydroxy-3-oxopropanoate + CO2 (R00013, EC 4.1.1.47). Catalysed by tartronate-semialdehyde synthase: EKH55_3672.
  Glyoxylate <=> Glycolate. Glycolate + NADP+ <=> Glyoxylate + NADPH + H+ (R00465, EC 1.1.1.79). Catalysed by glyoxylate/hydroxypyruvate reductase: EKH55_3441, EKH55_5025.
  (4R)-4-Hydroxy-2-oxoglutarate <=> L-erythro-4-Hydroxyglutamate. L-erythro-4-Hydroxyglutamate + 2-Oxoglutarate <=> (4R)-4-Hydroxy-2-oxoglutarate + L-Glutamate (R05052, EC 2.6.1.1). Catalysed by aspartate aminotransferase: EKH55_2292, EKH55_3220, EKH55_4543, EKH55_5862; aspartate aminotransferase: EKH55_5210.
  L-erythro-4-Hydroxyglutamate <=> L-1-Pyrroline-3-hydroxy-5-carboxylate. L-1-Pyrroline-3-hydroxy-5-carboxylate + NAD+ + 2 H2O <=> L-erythro-4-Hydroxyglutamate + NADH + H+ (R04444, EC 1.2.1.88). Catalysed by RHH-type transcriptional regulator, proline utilization regulon repressor / proline dehydrogenase / delta 1-pyrroline-5-carboxylate dehydrogenase: EKH55_0088.
  L-erythro-4-Hydroxyglutamate <=> L-1-Pyrroline-3-hydroxy-5-carboxylate. L-1-Pyrroline-3-hydroxy-5-carboxylate + NADP+ + 2 H2O <=> L-erythro-4-Hydroxyglutamate + NADPH + H+ (R04445, EC 1.2.1.88). Catalysed by RHH-type transcriptional regulator, proline utilization regulon repressor / proline dehydrogenase / delta 1-pyrroline-5-carboxylate dehydrogenase: EKH55_0088.
  L-erythro-4-Hydroxyglutamate <=> L-4-Hydroxyglutamate semialdehyde. L-erythro-4-Hydroxyglutamate + NADH + H+ <=> L-4-Hydroxyglutamate semialdehyde + NAD+ + H2O (R05051, EC 1.2.1.88). Catalysed by RHH-type transcriptional regulator, proline utilization regulon repressor / proline dehydrogenase / delta 1-pyrroline-5-carboxylate dehydrogenase: EKH55_0088.
  (4R)-4-Hydroxy-2-oxoglutarate <=> L-erythro-4-Hydroxyglutamate. D-Aspartate + (4R)-4-Hydroxy-2-oxoglutarate <=> Oxaloacetate + L-erythro-4-Hydroxyglutamate (R05053, EC 2.6.1.21). Catalysed by D-alanine transaminase: EKH55_1239, EKH55_1842.
  Glyoxylate <=> Glycolate. Glycolate + Acceptor <=> Glyoxylate + Reduced acceptor (R00476, EC 1.1.99.14). Catalysed by glycolate dehydrogenase FAD-linked subunit: EKH55_0390; glycolate dehydrogenase FAD-binding subunit: EKH55_0391; glycolate dehydrogenase iron-sulfur subunit: EKH55_0393.
  L-Serine + Glyoxylate <=> Glycine + Hydroxypyruvate. L-Serine + Pyruvate <=> Hydroxypyruvate + L-Alanine (R00585, EC 2.6.1.51). Catalysed by alanine-glyoxylate transaminase / serine-glyoxylate transaminase / serine-pyruvate transaminase: EKH55_4314.
  Pyridoxine <=> Pyridoxine phosphate. ATP + Pyridoxine <=> ADP + Pyridoxine phosphate (R01909, EC 2.7.1.35). Catalysed by pyridoxine kinase: EKH55_3246.
  Hydroxypyruvate <=> 2-Hydroxy-3-oxopropanoate (R01394, EC 5.3.1.22). Catalysed by hydroxypyruvate isomerase: EKH55_3671.
  Glycine <=> L-Threonine. L-Threonine <=> Glycine + Acetaldehyde (R00751, EC 4.1.2.48). Catalysed by threonine aldolase: EKH55_2775, EKH55_4237.
  L-Threonine <=> L-2-Amino-3-oxobutanoic acid. L-Threonine + NAD+ <=> L-2-Amino-3-oxobutanoic acid + NADH + H+ (R01465, EC 1.1.1.103). Catalysed by threonine 3-dehydrogenase: EKH55_2286.
  L-Aspartate <=> D-Aspartate (R00491, EC 5.1.1.13). Catalysed by aspartate racemase: EKH55_2071.
  Pyruvate <=> (S)-Lactate. (S)-Lactate + 2 Ferricytochrome c <=> Pyruvate + 2 Ferrocytochrome c + 2 H+ (R00196, EC 1.1.2.3). Catalysed by L-lactate dehydrogenase (cytochrome): EKH55_2423.
  Acetate <=> Acetyl-CoA. ATP + Acetate + CoA <=> ADP + Acetyl-CoA + Orthophosphate (R00229, EC 6.2.1.13). Catalysed by acetate---CoA ligase (ADP-forming): EKH55_1580.
  Acetate <=> Acetyl adenylate. ATP + Acetate <=> Diphosphate + Acetyl adenylate (R00316, EC 6.2.1.1). Catalysed by acetyl-CoA synthetase: EKH55_2591, EKH55_3254, EKH55_5840.
  Acetyl adenylate <=> Acetyl-CoA. Acetyl adenylate + CoA <=> AMP + Acetyl-CoA (R00236, EC 6.2.1.1). Catalysed by acetyl-CoA synthetase: EKH55_2591, EKH55_3254, EKH55_5840.
  Acetaldehyde <=> Acetate. Acetaldehyde + NAD+ + H2O <=> Acetate + NADH + H+ (R00710, EC 1.2.1.3). Catalysed by aldehyde dehydrogenase (NAD+): EKH55_4248, EKH55_5022, EKH55_5306.
  Acetaldehyde <=> Acetate. Acetaldehyde + NADP+ + H2O <=> Acetate + NADPH + H+ (R00711, EC 1.2.1.-). Catalysed by aldehyde dehydrogenase: EKH55_2320.
  Methylphosphonate <=> alpha-D-Ribose 1-methylphosphonate 5-triphosphate. ATP + Methylphosphonate <=> alpha-D-Ribose 1-methylphosphonate 5-triphosphate + Adenine (R10185, EC 2.7.8.37). Catalysed by alpha-D-ribose 1-methylphosphonate 5-triphosphate synthase subunit PhnL: EKH55_3739; alpha-D-ribose 1-methylphosphonate 5-triphosphate synthase subunit PhnI: EKH55_3736; alpha-D-ribose 1-methylphosphonate 5-triphosphate synthase subunit PhnH: EKH55_3735; alpha-D-ribose 1-methylphosphonate 5-triphosphate synthase subunit PhnG: EKH55_3734.
  alpha-D-Ribose 1-methylphosphonate 5-triphosphate <=> alpha-D-Ribose 1-methylphosphonate 5-phosphate. alpha-D-Ribose 1-methylphosphonate 5-triphosphate + H2O <=> alpha-D-Ribose 1-methylphosphonate 5-phosphate + Diphosphate (R10186, EC 3.6.1.63). Catalysed by alpha-D-ribose 1-methylphosphonate 5-triphosphate diphosphatase: EKH55_5254.
  alpha-D-Ribose 1-methylphosphonate 5-phosphate <=> alpha-D-Ribose 1,2-cyclic phosphate 5-phosphate. alpha-D-Ribose 1-methylphosphonate 5-phosphate + S-Adenosyl-L-methionine + Reduced acceptor <=> alpha-D-Ribose 1,2-cyclic phosphate 5-phosphate + Methane + L-Methionine + 5'-Deoxyadenosine + Acceptor (R10204, EC 4.7.1.1). Catalysed by alpha-D-ribose 1-methylphosphonate 5-phosphate C-P lyase: EKH55_3737.
  alpha-D-Ribose 1,2-cyclic phosphate 5-phosphate <=> D-Ribose 1,5-bisphosphate. alpha-D-Ribose 1,2-cyclic phosphate 5-phosphate + H2O <=> D-Ribose 1,5-bisphosphate (R10205, EC 3.1.4.55). Catalysed by phosphoribosyl 1,2-cyclic phosphate phosphodiesterase: EKH55_1440.
  D-Ribose 1,5-bisphosphate <=> 5-Phospho-alpha-D-ribose 1-diphosphate. D-Ribose 1,5-bisphosphate + ATP <=> 5-Phospho-alpha-D-ribose 1-diphosphate + ADP (R06836, EC 2.7.4.23). Catalysed by ribose 1,5-bisphosphokinase: EKH55_5255.
  (S)-Lactate <=> Lactoyl-CoA. Lactoyl-CoA + Propanoate <=> (S)-Lactate + Propanoyl-CoA (R01449, EC 2.8.3.1). Catalysed by propionate CoA-transferase: EKH55_3234.
  Pyruvate <=> (R)-Lactate. (R)-Lactate + 2 Ferricytochrome c <=> Pyruvate + 2 Ferrocytochrome c + 2 H+ (R00197, EC 1.1.2.4). Catalysed by D-lactate dehydrogenase (cytochrome): EKH55_2134.
  Acetyl phosphate <=> Acetate. Acetyl phosphate + H2O <=> Acetate + Orthophosphate (R00317, EC 3.6.1.7). Catalysed by acylphosphatase: EKH55_3759.
  Pyruvate <=> Acetyl-CoA. Pyruvate + CoA + NAD+ <=> Acetyl-CoA + CO2 + NADH + H+ (R00209, EC 1.2.1.104). Catalysed by pyruvate dehydrogenase E1 component subunit alpha: EKH55_1219; pyruvate dehydrogenase E1 component subunit beta: EKH55_1220; pyruvate dehydrogenase E1 component: EKH55_4555, EKH55_5811; dihydrolipoyl dehydrogenase: EKH55_1224, EKH55_2888, EKH55_3006; pyruvate dehydrogenase E2 component (dihydrolipoyllysine-residue acetyltransferase): EKH55_1221, EKH55_4885.
  Pyruvate <=> (R)-Lactate. (R)-Lactate + NAD+ <=> Pyruvate + NADH + H+ (R00704, EC 1.1.1.28). Catalysed by D-lactate dehydrogenase: EKH55_5332.
  Pyruvate <=> L-Cysteine. L-Cysteine + H2O <=> Hydrogen sulfide + Pyruvate + Ammonia (R00782, EC 4.4.1.13). Catalysed by cysteine-S-conjugate beta-lyase: EKH55_1253.
  L-Cystine <=> Thiocysteine. L-Cystine + H2O <=> Pyruvate + Ammonia + Thiocysteine (R02408, EC 4.4.1.13). Catalysed by cysteine-S-conjugate beta-lyase: EKH55_1253.
  L-Cysteate <=> 3-Sulfopyruvate. L-Cysteate + 2-Oxoglutarate <=> 3-Sulfopyruvate + L-Glutamate (R02433, EC 2.6.1.1). Catalysed by aspartate aminotransferase: EKH55_2292, EKH55_3220, EKH55_4543, EKH55_5862; aspartate aminotransferase: EKH55_5210.
  Pyruvate <=> D-Alanine. D-Alanine + 2-Oxoglutarate <=> Pyruvate + D-Glutamate (R01148, EC 2.6.1.21). Catalysed by D-alanine transaminase: EKH55_1239, EKH55_1842.
  D-Alanine <=> D-Alanyl-D-alanine. ATP + 2 D-Alanine <=> ADP + Orthophosphate + D-Alanyl-D-alanine (R01150, EC 6.3.2.4). Catalysed by D-alanine-D-alanine ligase: EKH55_2172.
  Pyruvate <=> D-Alanine. D-Amino acid + Pyruvate <=> 2-Oxo acid + D-Alanine (R01344, EC 2.6.1.21). Catalysed by D-alanine transaminase: EKH55_1239, EKH55_1842.
  Pyruvate <=> Mercaptopyruvate. Mercaptopyruvate + Thioredoxin <=> Hydrogen sulfide + Pyruvate + Thioredoxin disulfide (R03105, EC 2.8.1.2). Catalysed by thiosulfate/3-mercaptopyruvate sulfurtransferase: EKH55_1422.
  Pyruvate <=> Acetate. Pyruvate + Ubiquinone + H2O <=> Acetate + Ubiquinol + CO2 (R03145, EC 1.2.5.1). Catalysed by pyruvate dehydrogenase (quinone): EKH55_4116.
  3-Sulfinylpyruvate <=> 3-Sulfino-L-alanine. 3-Sulfino-L-alanine + 2-Oxoglutarate <=> 3-Sulfinylpyruvate + L-Glutamate (R02619, EC 2.6.1.1). Catalysed by aspartate aminotransferase: EKH55_2292, EKH55_3220, EKH55_4543, EKH55_5862; aspartate aminotransferase: EKH55_5210.
  L-Cysteine + [Enzyme]-cysteine <=> [Enzyme]-S-sulfanylcysteine. [Enzyme]-cysteine + L-Cysteine <=> [Enzyme]-S-sulfanylcysteine + L-Alanine (R07460, EC 2.8.1.7). Catalysed by cysteine desulfurase: EKH55_1534, EKH55_5996.
  Mercaptopyruvate <=> L-Cysteine. L-Cysteine + 2-Oxoglutarate <=> Mercaptopyruvate + Glutamate (R00896, EC 2.6.1.1). Catalysed by aspartate aminotransferase: EKH55_2292, EKH55_3220, EKH55_4543, EKH55_5862; aspartate aminotransferase: EKH55_5210.
  Phosphoenolpyruvate <=> Pyruvate. Nucleoside triphosphate + Pyruvate <=> NDP + Phosphoenolpyruvate (R02320, EC 2.7.1.40). Catalysed by pyruvate kinase: EKH55_2747.
  Oxaloacetate <=> L-Aspartate. L-Aspartate + H2O + Oxygen <=> Oxaloacetate + Ammonia + Hydrogen peroxide (R00357, EC 1.4.3.16). Catalysed by L-aspartate oxidase: EKH55_0734, EKH55_5935.
  Glyoxylate <=> Glycolate. Glycolate + NAD+ <=> Glyoxylate + NADH + H+ (R00717, EC 1.1.1.26). Catalysed by glyoxylate reductase: EKH55_3423.
  2-Oxoglutarate <=> Succinyl-CoA. 2-Oxoglutarate + CoA + NAD+ <=> Succinyl-CoA + CO2 + NADH + H+ (R08549, EC 1.2.1.105). Catalysed by 2-oxoglutarate dehydrogenase E1 component: EKH55_3011; dihydrolipoyl dehydrogenase: EKH55_1224, EKH55_2888, EKH55_3006; 2-oxoglutarate dehydrogenase E2 component (dihydrolipoamide succinyltransferase): EKH55_3010, EKH55_4839.
  D-Glutamate <=> D-Glutamine. D-Glutamine + H2O <=> D-Glutamate + Ammonia (R01579, EC 3.5.1.2). Catalysed by glutaminase: EKH55_1611; phosphoribosylformylglycinamidine synthase subunit PurQ / glutaminase: EKH55_1574.
  Long-chain acyl-[acyl-carrier protein] <=> 5'-Methylthioadenosine. Acyl-[acyl-carrier protein] + S-Adenosyl-L-methionine <=> Acyl-carrier protein + 5'-Methylthioadenosine + N-Acyl-L-homoserine lactone (R08940, EC 2.3.1.184). Catalysed by acyl homoserine lactone synthase: EKH55_5883; acyl homoserine lactone synthase: EKH55_1681.
  Succinate semialdehyde <=> 2,4-Dihydroxyhept-2-enedioate. Succinate semialdehyde + Pyruvate <=> 2,4-Dihydroxyhept-2-enedioate (R01647, EC 4.1.2.52). Catalysed by 4-hydroxy-2-oxoheptanedioate aldolase: EKH55_1610, EKH55_3284.
  2-Hydroxy-6-oxoocta-2,4,7-trienoate <=> 3-Vinylcatechol. 3-Vinylcatechol + Oxygen <=> 2-Hydroxy-6-oxoocta-2,4,7-trienoate (R05404, EC 1.13.11.2). Catalysed by catechol 2,3-dioxygenase: EKH55_0616.
  2-Methylpropanoyl-CoA <=> 2-Methylprop-2-enoyl-CoA. 2-Methylpropanoyl-CoA + Acceptor <=> 2-Methylprop-2-enoyl-CoA + Reduced acceptor (R02661, EC 1.3.8.7). Catalysed by acyl-CoA dehydrogenase: EKH55_2237.
  2-Methylprop-2-enoyl-CoA <=> (S)-3-Hydroxyisobutyryl-CoA. 2-Methylprop-2-enoyl-CoA + H2O <=> (S)-3-Hydroxyisobutyryl-CoA (R04224, EC 4.2.1.17). Catalysed by enoyl-CoA hydratase: EKH55_3613; 3-hydroxyacyl-CoA dehydrogenase / enoyl-CoA hydratase / 3-hydroxybutyryl-CoA epimerase: EKH55_0138.
  (S)-3-Hydroxyisobutyrate <=> (S)-Methylmalonate semialdehyde. (S)-3-Hydroxyisobutyrate + NAD+ <=> (S)-Methylmalonate semialdehyde + NADH + H+ (R05066, EC 1.1.1.31). Catalysed by 3-hydroxyisobutyrate dehydrogenase: EKH55_3721.
  (S)-Methylmalonate semialdehyde <=> Propanoyl-CoA. (S)-Methylmalonate semialdehyde + CoA + NAD+ <=> Propanoyl-CoA + CO2 + NADH + H+ (R00935, EC 1.2.1.27). Catalysed by malonate-semialdehyde dehydrogenase (acetylating) / methylmalonate-semialdehyde dehydrogenase: EKH55_0313.
  (S)-Methylmalonate semialdehyde <=> Methylmalonate. (S)-Methylmalonate semialdehyde + NAD+ + H2O <=> Methylmalonate + NADH + H+ (R03869, EC 1.2.1.3). Catalysed by aldehyde dehydrogenase (NAD+): EKH55_4248, EKH55_5022, EKH55_5306.
  (S)-Methylmalonate semialdehyde <=> L-3-Aminoisobutanoate. L-Alanine + (S)-Methylmalonate semialdehyde <=> Pyruvate + L-3-Aminoisobutanoate (R04187, EC 2.6.1.18). Catalysed by beta-alanine--pyruvate transaminase: EKH55_2402, EKH55_3223.
  2-Methylpropanoyl-CoA <=> [Dihydrolipoyllysine-residue (2-methylpropanoyl)transferase] S-(2-methylpropanoyl)dihydrolipoyllysine. 2-Methylpropanoyl-CoA + Enzyme N6-(dihydrolipoyl)lysine <=> CoA + [Dihydrolipoyllysine-residue (2-methylpropanoyl)transferase] S-(2-methylpropanoyl)dihydrolipoyllysine (R02662, EC 2.3.1.168). Catalysed by 2-oxoisovalerate dehydrogenase E2 component (dihydrolipoyl transacylase): EKH55_2887.
  D-Phenylalanine <=> Phenylpyruvate. D-Phenylalanine + H2O + Quinone <=> Phenylpyruvate + Ammonia + Hydroquinone (R01374, EC 1.4.5.1). Catalysed by D-amino-acid dehydrogenase: EKH55_1719.
  Phenylpyruvate <=> 2-Hydroxyphenylacetate. Phenylpyruvate + Oxygen <=> 2-Hydroxyphenylacetate + CO2 (R01372, EC 1.13.11.27). Catalysed by 4-hydroxyphenylpyruvate dioxygenase: EKH55_2894.
  D-Phenylalanine <=> Phenylpyruvate. D-Phenylalanine + 2-Oxoglutarate <=> Phenylpyruvate + D-Glutamate (R01582, EC 2.6.1.21). Catalysed by D-alanine transaminase: EKH55_1239, EKH55_1842.

The pathway described above: Metabolic pathways - Sinorhizobium alkalisoli
KEGG pathway eak01100
